EMBL GEMs Grimontia hollisae ATCC 33564: Nitrogen metabolism
Organism: Grimontia hollisae ATCC 33564
8 reactions and 9 genes.
The model file names no subsystems; reactions are grouped by the subsystem or pathway that their identifiers have in BiGG, VMH, KEGG or MetaCyc, so a group may be only a fragment of its pathway.

reaction | equation | compartment | EC | gene rule | PMID
ALLTN: Allantoinase | Allantoin + H2O => Allantoate + H+ | cytosol | 3.5.2.5 | AL542_RS00400 [WP_005504551_1] | -
GLYCL_2: GLYCL 2 | CO2 + 5,10-Methylenetetrahydrofolate + Nicotinamide adenine dinucleotide - reduced + Ammonium => Glycine + Nicotinamide adenine dinucleotide + 5,6,7,8-Tetrahydrofolate | cytosol | 2.1.2.10 | gcvT [WP_005502794_1] | -
NO3R1bpp: Nitrate reductase (Ubiquinol-8) | Ubiquinol-8 [cytosol] + Nitrate [periplasm] => Ubiquinone-8 [cytosol] + H2O [periplasm] + Nitrite [periplasm] | several | - | (napC [WP_005505655_1] and AL542_RS17815 [WP_005505657_1] and napA [WP_005505669_1]) or (napC [WP_005505655_1] and AL542_RS17815 [WP_005505657_1] and napH [WP_005505665_1] and napG [WP_005505667_1] and napA [WP_005505669_1]) | -
NO3R2bpp: Nitrate reductase (Menaquinol-8) (periplasm) | Menaquinol 8 [cytosol] + Nitrate [periplasm] => Menaquinone 8 [cytosol] + H2O [periplasm] + Nitrite [periplasm] | several | 1.7.99.4 | napC [WP_005505655_1] and AL542_RS17815 [WP_005505657_1] and napA [WP_005505669_1] | -
NODOx: Nitric oxide dioxygenase | Nicotinamide adenine dinucleotide - reduced + 2 Nitric oxide + 2 O2 => H+ + Nicotinamide adenine dinucleotide + 2 Nitrate | cytosol | 1.14.12.17 | hmpA [WP_005504239_1] | -
NODOy: Nitric oxide dioxygenase | Nicotinamide adenine dinucleotide phosphate - reduced + 2 Nitric oxide + 2 O2 => H+ + Nicotinamide adenine dinucleotide phosphate + 2 Nitrate | cytosol | 1.14.12.17 | hmpA [WP_005504239_1] | -
TYROXDApp: Tyramine:oxygen oxidoreductase(deaminating)(flavin-containing) (periplasm) | H2O + O2 + Tyramine => 4-Hydroxyphenylacetaldehyde + Hydrogen peroxide + Ammonium | periplasm | 1.4.99.4 | - | -
UGLYCH: Ureidoglycolate hydrolase | 2 H+ + H2O + (-)-Ureidoglycolate => CO2 + Glyoxylate + 2 Ammonium | cytosol | 3.5.3.19 | AL542_RS08060 [WP_005502290_1] | -